One subsystem of Generated by homology with MetaCyc database (JunGeng/Microbiota-D3), a genome-scale metabolic model of Clostridium sp.: 11 reactions and 12 genes.

1. L-lactate dehydrogenase, EC 1.1.1.27
   (S)-lactate + NAD+ <=> NADH + H+ + pyruvate  (system)
   Genes: WP_008402259.1

2. D-lactate dehydrogenase, EC 1.1.1.28
   NADH + H+ + pyruvate => (R)-lactate + NAD+  (system)
   Genes: WP_008402164.1

3. glucokinase;alpha-D-glucopyranose 6-kinase;ATP:D-glucose 6-phosphotransferase;hexokinase, EC 2.7.1.1, 2.7.1.2
   ATP + D-Glucose => ADP + D-glucose-6-phosphate + H+  (system)
   Genes: WP_008401345.1

4. phosphohexose isomerase;phosphoglucose isomerase;glucose-6-phosphate isomerase;Glucose-6-phosphate isomerase;glucose 6-phosphate isomerase, EC 5.3.1.9
   D-glucose-6-phosphate <=> beta-D-fructofuranose 6-phosphate  (system)
   Genes: WP_008402430.1

5. glyceraldehyde-3-phosphate dehydrogenase;NAD-dependent glyceraldehyde-3-phosphate dehydrogenase;NAD+-dependent glyceraldehyde-3-phosphate dehydrogenase;glyceraldehyde 3-phosphate dehydrogenase, EC 1.2.1.12
   D-glyceraldehyde 3-phosphate + NAD+ + phosphate <=> 3-phospho-D-glyceroyl-phosphate + NADH + H+  (system)
   Genes: WP_004852921.1

6. phosphoglycerate kinase;3-phosphoglycerate kinase, EC 2.7.2.3
   ATP + 3-phospho-D-glycerate <=> ADP + 3-phospho-D-glyceroyl-phosphate  (system)
   Genes: WP_008400723.1

7. fructokinase;ATP:D-fructose 6-phosphotransferase;manno(fructo)kinase, EC 2.7.1.4
   ATP + beta-D-fructofuranose => ADP + beta-D-fructofuranose 6-phosphate + H+  (system)
   Genes: WP_008402273.1

8. enolase;phosphoglycerate enolase;phosphopyruvate hydratase, EC 4.2.1.11
   2-phospho-D-glycerate <=> phosphoenolpyruvate + H2O  (system)
   Genes: WP_044944935.1 or WP_044945806.1

9. pyruvate kinase, EC 2.7.1.40
   ADP + phosphoenolpyruvate + H+ => ATP + pyruvate  (system)
   Genes: WP_008400269.1

10. ribulose-phosphate 3-epimerase;ribulose phosphate 3-epimerase;pentose-5-phosphate 3-epimerase, EC 5.1.3.1
   D-ribulose 5-phosphate <=> D-xylulose 5-phosphate  (system)
   Genes: WP_008401588.1

11. phosphate acetyltransferase;phosphotransacetylase, EC 2.3.1.8
   acetyl-CoA + phosphate <=> acetyl phosphate + CoA  (system)
   Genes: WP_008401728.1

Subsystem: heterolactic fermentation